One subsystem of trp_ana (SBRG/MetPath), a genome-scale metabolic model of Escherichia coli str. K-12 substr. MG1655: 71 reactions and 56 genes.

reaction | equation | compartment | EC | gene rule | PMID
Enterobacterial common antigen transferase (flippase, cytoplasm to periplasm) | Undecaprenyl-diphospho N-acetylglucosamine-N-acetylmannosaminuronate-N-acetamido-4,6-dideoxy-D-galactose [cytosol] → Undecaprenyl-diphospho N-acetylglucosamine-N-acetylmannosaminuronate-N-acetamido-4,6-dideoxy-D-galactose [periplasm] | several | - | wzxE [b3792] | -
Enterobacterial common antigen polymerase (periplasm) | 2 Undecaprenyl-diphospho N-acetylglucosamine-N-acetylmannosaminuronate-N-acetamido-4,6-dideoxy-D-galactose → (enterobacterial common antigen)x2 undecaprenyl-diphosphate + H+ + Undecaprenyl diphosphate | periplasm | - | wzyE [b3793] and wzzE [b3785] | -
Enterobacterial common antigen polymerase (periplasm) | (enterobacterial common antigen)x2 undecaprenyl-diphosphate + Undecaprenyl-diphospho N-acetylglucosamine-N-acetylmannosaminuronate-N-acetamido-4,6-dideoxy-D-galactose → (enterobacterial common antigen)x3 undecaprenyl-diphosphate + H+ + Undecaprenyl diphosphate | periplasm | - | wzyE [b3793] and wzzE [b3785] | -
Enterobacterial common antigen polymerase (periplasm) | (enterobacterial common antigen)x3 undecaprenyl-diphosphate + Undecaprenyl-diphospho N-acetylglucosamine-N-acetylmannosaminuronate-N-acetamido-4,6-dideoxy-D-galactose → (enterobacterial common antigen)x4 undecaprenyl-diphosphate + H+ + Undecaprenyl diphosphate | periplasm | - | wzyE [b3793] and wzzE [b3785] | -
Enterobacterial common antigen (x4) O-antigen ligase (periplasm) | Core oligosaccharide lipid A + (enterobacterial common antigen)x4 undecaprenyl-diphosphate → (enterobacterial common antigen)x4 core oligosaccharide lipid A + H+ + Undecaprenyl diphosphate | periplasm | - | waaL [b3622] | -
Enterobacterial common antigen (x4) core oligosaccharide lipid A transport via ABC system (periplasm to extracellular) | ATP [cytosol] + H2O [cytosol] + (enterobacterial common antigen)x4 core oligosaccharide lipid A [periplasm] → ADP [cytosol] + H+ [cytosol] + Phosphate [cytosol] + (enterobacterial common antigen)x4 core oligosaccharide lipid A [extracellular space] | several | - | lptA [b3200] and lptB [b3201] and lptC [b3199] and lptF [b4261] and lptG [b4262] | -
Lipid A core kinase (periplasm) | Core oligosaccharide lipid A + Undecaprenyl diphosphate → Core oligosaccharide lipid A diphosphate + Undecaprenyl phosphate | periplasm | - | lpxT [b2174] | -
Core oligosaccharide lipid A diphosphate transport via ABC system (periplasm to extracellular) | ATP [cytosol] + H2O [cytosol] + Core oligosaccharide lipid A diphosphate [periplasm] → ADP [cytosol] + H+ [cytosol] + Phosphate [cytosol] + Core oligosaccharide lipid A diphosphate [extracellular space] | several | - | lptA [b3200] and lptB [b3201] and lptC [b3199] and lptF [b4261] and lptG [b4262] | -
Undecaprenyl phosphate transport (cytoplasm to periplasm) | Undecaprenyl phosphate [periplasm] → Undecaprenyl phosphate [cytosol] | several | - | - | -
Undecaprenyl phosphate-L-Ara4FN transferase | Undecaprenyl phosphate + Uridine 5''-diphospho-{beta}-4-deoxy-4-formamido-L-arabinose → Undecaprenyl phosphate-4-amino-4-formyl-L-arabinose + UDP | cytosol | - | arnC [b2254] | -
Undecaprenyl phosphate-L-Ara4FN formylase | H2O + Undecaprenyl phosphate-4-amino-4-formyl-L-arabinose → Formate + Undecaprenyl phosphate-4-amino-4-deoxy-L-arabinose | cytosol | - | arnD [b2256] | -
Transport (cytoplasm to periplasm) | Undecaprenyl phosphate-4-amino-4-deoxy-L-arabinose [cytosol] → Undecaprenyl phosphate-4-amino-4-deoxy-L-arabinose [periplasm] | several | - | arnE [b4544] and arnF [b2258] | -
4-amino-4-deoxy-L-arabinotransferase (LPS lipid A modification, periplasmic face of membrane)) | Core oligosaccharide lipid A + Undecaprenyl phosphate-4-amino-4-deoxy-L-arabinose → 4-Amino-4-deoxy-L-arabinose modified core oligosaccharide lipid A + Undecaprenyl phosphate | periplasm | - | arnT [b2257] | -
Arabinose modified core oligosaccharide lipid A transport via ABC system (periplasm to extracellular) | ATP [cytosol] + H2O [cytosol] + 4-Amino-4-deoxy-L-arabinose modified core oligosaccharide lipid A [periplasm] → ADP [cytosol] + H+ [cytosol] + Phosphate [cytosol] + 4-Amino-4-deoxy-L-arabinose modified core oligosaccharide lipid A [extracellular space] | several | - | lptA [b3200] and lptB [b3201] and lptC [b3199] and lptF [b4261] and lptG [b4262] | -
KDO(2)-lipid IV A transport via ABC system (periplasm to extracellular) | ATP [cytosol] + H2O [cytosol] + KDO(2)-lipid IV(A) [periplasm] → ADP [cytosol] + H+ [cytosol] + Phosphate [cytosol] + KDO(2)-lipid IV(A) [extracellular space] | several | - | lptA [b3200] and lptB [b3201] and lptC [b3199] and lptF [b4261] and lptG [b4262] | -
3-deoxy -D-manno-octulosonic -acid 8-phosphate synthase | D-Arabinose 5-phosphate + H2O + Phosphoenolpyruvate → 3-Deoxy-D-manno-octulosonate 8-phosphate + Phosphate | cytosol | 2.5.1.55 | kdsA [b1215] | -
3-deoxy-manno-octulosonate-8-phosphatase | H2O + 3-Deoxy-D-manno-octulosonate 8-phosphate → 3-Deoxy-D-manno-2-octulosonate + Phosphate | cytosol | 3.1.3.45 | kdsC [b3198] | -
3-deoxy-manno-octulosonate cytidylyltransferase | CTP + 3-Deoxy-D-manno-2-octulosonate → CMP-3-deoxy-D-manno-octulosonate + Diphosphate | cytosol | 2.7.7.38 | kdsB [b0918] | -
3-deoxy-D-manno-octulosonic acid transferase | CMP-3-deoxy-D-manno-octulosonate + 2,3,2'3'-Tetrakis(beta-hydroxymyristoyl)-D-glucosaminyl-1,6-beta-D-glucosamine 1,4'-bisphosphate → CMP + H+ + KDO-lipid IV(A) | cytosol | 2.4.99.12 | waaA [b3633] | -
3-deoxy-D-manno-octulosonic acid transferase | CMP-3-deoxy-D-manno-octulosonate + KDO-lipid IV(A) → CMP + H+ + KDO(2)-lipid IV(A) | cytosol | 2.4.99.13 | waaA [b3633] | -
Endotoxin Synthesis (lauroyl transferase) | Dodecanoyl-ACP (n-C12:0ACP) + KDO(2)-lipid IV(A) → Acyl carrier protein + KDO(2)-lipid IV(A) with laurate | cytosol | 2.3.1.241 | lpxL [b1054] | -
UDP-N-acetylglucosamine acyltransferase | (R)-3-Hydroxytetradecanoyl-[acyl-carrier protein] + UDP-N-acetyl-D-glucosamine ⇌ Acyl carrier protein + UDP-3-O-(3-hydroxytetradecanoyl)-N-acetylglucosamine | cytosol | 2.3.1.129 | acpP [b1094] and lpxA [b0181] | -
UDP-3-O-acetylglucosamine deacetylase | H2O + UDP-3-O-(3-hydroxytetradecanoyl)-N-acetylglucosamine → Acetate + UDP-3-O-(3-hydroxytetradecanoyl)-D-glucosamine | cytosol | 3.5.1.108 | lpxC [b0096] | -
UDP-3-O-(3-hydroxymyristoyl)glucosamine acyltransferase | (R)-3-Hydroxytetradecanoyl-[acyl-carrier protein] + UDP-3-O-(3-hydroxytetradecanoyl)-D-glucosamine → Acyl carrier protein + H+ + UDP-2,3-bis(3-hydroxytetradecanoyl)glucosamine | cytosol | 2.3.1.191 | lpxD [b0179] | -
Lipid A disaccaride synthase | 2,3-Bis(3-hydroxytetradecanoyl)-beta-D-glucosaminyl 1-phosphate + UDP-2,3-bis(3-hydroxytetradecanoyl)glucosamine → H+ + Lipid A Disaccharide + UDP | cytosol | 2.4.1.182 | lpxB [b0182] | -
Tetraacyldisaccharide 4'kinase | ATP + Lipid A Disaccharide → ADP + H+ + 2,3,2'3'-Tetrakis(beta-hydroxymyristoyl)-D-glucosaminyl-1,6-beta-D-glucosamine 1,4'-bisphosphate | cytosol | 2.7.1.130 | lpxK [b0915] | -
UDP-sugar hydrolase | H2O + UDP-2,3-bis(3-hydroxytetradecanoyl)glucosamine → 2 H+ + 2,3-Bis(3-hydroxytetradecanoyl)-beta-D-glucosaminyl 1-phosphate + UMP | cytosol | 3.6.1.54 | lpxH [b0524] | -
Endotoxin Synthesis (myristoyl transferase) | KDO(2)-lipid IV(A) with laurate + Myristoyl-ACP (n-C14:0ACP) → Acyl carrier protein + KDO(2)-lipid (A) | cytosol | 2.3.1.243 | lpxM [b1855] | -
Heptosyltransferase I (LPS core synthesis) | ADP-L-glycero-D-manno-heptose + KDO(2)-lipid (A) → ADP + H+ + Heptosyl-kdo2-lipidA | cytosol | 2.4 | waaC [b3621] | -
Heptosyltransferase II (LPS core synthesis) | ADP-L-glycero-D-manno-heptose + Heptosyl-kdo2-lipidA → ADP + H+ + Heptosyl-heptosyl-kdo2-lipidA | cytosol | 2 | waaF [b3620] | -
LPS heptose kinase I (LPS core synthesis) | ATP + Heptosyl-heptosyl-kdo2-lipidA → ADP + H+ + Phospho-heptosyl-heptosyl-kdo2-lipidA | cytosol | - | waaP [b3630] | -
Heptosyltransferase III (LPS core synthesis) | ADP-L-glycero-D-manno-heptose + Phospho-heptosyl-heptosyl-kdo2-lipidA → ADP + H+ + Heptosyl-phospho-heptosyl-heptosyl-kdo2-lipidA | cytosol | - | waaQ [b3632] | -
LPS heptose kinase II (LPS core synthesis) | ATP + Heptosyl-phospho-heptosyl-heptosyl-kdo2-lipidA → ADP + H+ + Phospho-heptosyl-phospho-heptosyl-heptosyl-kdo2-lipidA | cytosol | - | waaY [b3625] | -
3-deoxy-D-manno-octulosonic acid transferase III (LPS core biosynthesis) | CMP-3-deoxy-D-manno-octulosonate + Phospho-heptosyl-phospho-heptosyl-heptosyl-kdo2-lipidA → CMP + H+ + Kdo-phospho-heptosyl-phospho-heptosyl-heptosyl-kdo2-lipidA | cytosol | - | waaZ [b3624] | -
Rhamnosyltransferase I (LPS core biosynthesis) | DTDP-L-rhamnose + Kdo-phospho-heptosyl-phospho-heptosyl-heptosyl-kdo2-lipidA → DTDP + H+ + Inner core oligosaccharide lipid A (E coli) | cytosol | - | waaS [b3629] | -
Glucosyltransferase I (LPS core synthesis) | Inner core oligosaccharide lipid A (E coli) + UDPglucose → Glucosyl-inner core oligosaccharide lipid A + H+ + UDP | cytosol | - | waaG [b3631] | -
Galactosyltransferase I (LPS core synthesis) | Glucosyl-inner core oligosaccharide lipid A + UDPglucose → Galactosyl-glucosyl-inner core oligosaccharide lipid A + H+ + UDP | cytosol | - | waaB [b3628] | -
Glucosyltransferase II (LPS core synthesis) | Galactosyl-glucosyl-inner core oligosaccharide lipid A + UDPglucose → Glucosyl-galactosyl-glucosyl-inner core oligosaccharide lipid A + H+ + UDP | cytosol | - | waaO [b3627] | -
Glucosyltransferase III (LPS core synthesis) | Glucosyl-galactosyl-glucosyl-inner core oligosaccharide lipid A + UDPglucose → Glucosyl-glucosyl-galactosyl-glucosyl-inner core oligosaccharide lipid A + H+ + UDP | cytosol | - | waaJ [b3626] | -
Heptosyltransferase IV (LPS core synthesis) | ADP-L-glycero-D-manno-heptose + Glucosyl-glucosyl-galactosyl-glucosyl-inner core oligosaccharide lipid A → ADP + Core oligosaccharide lipid A + H+ | cytosol | 2.4.1.56 | waaU [b3623] | -
Core oligosaccharide lipid A transport via ABC system (periplasm) | ATP [cytosol] + Core oligosaccharide lipid A [cytosol] + H2O [cytosol] → ADP [cytosol] + H+ [cytosol] + Phosphate [cytosol] + Core oligosaccharide lipid A [periplasm] | several | - | msbA [b0914] | -
Core oligosaccharide lipid A transport via ABC system (periplasm to extracellular) | ATP [cytosol] + H2O [cytosol] + Core oligosaccharide lipid A [periplasm] → ADP [cytosol] + H+ [cytosol] + Phosphate [cytosol] + Core oligosaccharide lipid A [extracellular space] | several | - | lptA [b3200] and lptB [b3201] and lptC [b3199] and lptF [b4261] and lptG [b4262] | -
Core oligosaccharide lipid A:hexadecanoate transferase (n-C16:0) (extracellular membrane) | Core oligosaccharide lipid A + H+ + Hexadecanoate (n-C16:0) → H2O + Hepta-acylated core oligosaccharide lipid A (E. coli) | extracellular space | - | pagP [b0622] | -
O16 anitgen (x4) ligase (periplasm) | Core oligosaccharide lipid A + (O16 antigen)x4 undecaprenyl diphosphate → H+ + (O16 antigen)x4 core oligosaccharide lipid A + Undecaprenyl diphosphate | periplasm | - | waaL [b3622] | -
O16 antigen (x4) core oligosaccharide lipid A transport via ABC system (periplasm to extracellular) | ATP [cytosol] + H2O [cytosol] + (O16 antigen)x4 core oligosaccharide lipid A [periplasm] → ADP [cytosol] + H+ [cytosol] + Phosphate [cytosol] + (O16 antigen)x4 core oligosaccharide lipid A [extracellular space] | several | - | lptA [b3200] and lptB [b3201] and lptC [b3199] and lptF [b4261] and lptG [b4262] | -
Lipid A transport via ABC system (periplasm) | ATP [cytosol] + H2O [cytosol] + KDO(2)-lipid (A) [cytosol] → ADP [cytosol] + H+ [cytosol] + Phosphate [cytosol] + KDO(2)-lipid (A) [periplasm] | several | - | msbA [b0914] | -
Lipid A transport via ABC system (periplasm to extracellular) | ATP [cytosol] + H2O [cytosol] + KDO(2)-lipid (A) [periplasm] → ADP [cytosol] + H+ [cytosol] + Phosphate [cytosol] + KDO(2)-lipid (A) [extracellular space] | several | - | lptA [b3200] and lptB [b3201] and lptC [b3199] and lptF [b4261] and lptG [b4262] | -
Lipid A:hexadecanoate transferase (n-C16:0) (extracellular membrane) | H+ + Hexadecanoate (n-C16:0) + KDO(2)-lipid (A) → H2O + Hepta-acylated KDO(2)-lipid (A) | extracellular space | - | pagP [b0622] | -
Phosphoethanolamine transferase (c-C16:1) | KDO(2)-lipid (A) + Phosphatidylethanolamine (dihexadec-9enoyl, n-C16:1) → 1,2-Diacyl-sn-glycerol (dihexadec-9-enoyl, n-C16:1) + Phosphoethanolamine KDO(2)-lipid (A) | periplasm | - | eptB [b3546] | -
Phosphoethanolamine lipid A transport via ABC system (periplasm to extracellular) | ATP [cytosol] + H2O [cytosol] + Phosphoethanolamine KDO(2)-lipid (A) [periplasm] → ADP [cytosol] + H+ [cytosol] + Phosphate [cytosol] + Phosphoethanolamine KDO(2)-lipid (A) [extracellular space] | several | - | lptA [b3200] and lptB [b3201] and lptC [b3199] and lptF [b4261] and lptG [b4262] | -
Phosphoethanolamine transferase (c-C16:1) | KDO(2)-lipid (A) + Phosphatidylethanolamine (dioctadec-11-enoyl, n-C18:1) → 1,2-Diacyl-sn-glycerol (dioctadec-11-enoyl, n-C18:1) + Phosphoethanolamine KDO(2)-lipid (A) | periplasm | - | eptB [b3546] | -
Endotoxin Synthesis (palmitoleoyl ACP) | Cis-hexadec-9-enoyl-[acyl-carrier protein] (n-C16:1) + KDO(2)-lipid IV(A) → Acyl carrier protein + KDO(2)-lipid IV(A) with palmitoleoyl | cytosol | - | lpxP [b2378] | -
Endotoxin Synthesis (myristoyl transferase) | KDO(2)-lipid IV(A) with palmitoleoyl + Myristoyl-ACP (n-C14:0ACP) → Acyl carrier protein + Cold adapted KDO(2)-lipid (A) | cytosol | - | lpxM [b1855] | -
Lipid (cold) A transport via ABC system (periplasm) | ATP [cytosol] + H2O [cytosol] + Cold adapted KDO(2)-lipid (A) [cytosol] → ADP [cytosol] + H+ [cytosol] + Phosphate [cytosol] + Cold adapted KDO(2)-lipid (A) [periplasm] | several | - | msbA [b0914] | -
Cold lipid A transport via ABC system (periplasm to extracellular) | ATP [cytosol] + H2O [cytosol] + Cold adapted KDO(2)-lipid (A) [periplasm] → ADP [cytosol] + H+ [cytosol] + Phosphate [cytosol] + Cold adapted KDO(2)-lipid (A) [extracellular space] | several | - | lptA [b3200] and lptB [b3201] and lptC [b3199] and lptF [b4261] and lptG [b4262] | -
Rhamanosyl-N-acetylglucosamyl-undecaprenyl diphosphate O-acetyltransferase (LPS O16 antigen biosynthesis) | Acetyl-CoA + Rhamanosyl-N-acetylglucosamyl-undecaprenyl diphosphate → O-acetyl-rhamanosyl-N-acetylglucosamyl-undecaprenyl diphosphate + CoA | cytosol | - | wbbJ [b2033] | -
Glucosyltransferase I (LPS O16 antigen biosynthesis) | O-acetyl-rhamanosyl-N-acetylglucosamyl-undecaprenyl diphosphate + UDPglucose → Glucosyl-O-acetyl-rhamanosyl-N-acetylglucosamyl-undecaprenyl diphosphate + H+ + UDP | cytosol | - | wbbK [b2032] | -
Galactofuranosyltransferase (LPS O16 antigen biosynthesis) | Glucosyl-O-acetyl-rhamanosyl-N-acetylglucosamyl-undecaprenyl diphosphate + UDP-D-galacto-1,4-furanose → Galactofuranosyl-glucosyl-O-acetyl-rhamanosyl-N-acetylglucosamyl-undecaprenyl diphosphate + H+ + UDP | cytosol | - | wbbI [b2034] | -
Glucosyltransferase II (LPS O16 antigen biosynthesis) | Galactofuranosyl-glucosyl-O-acetyl-rhamanosyl-N-acetylglucosamyl-undecaprenyl diphosphate + UDPglucose → H+ + O16 antigen undecaprenyl diphosphate + UDP | cytosol | - | - | -
O16 antigen (flippase, cytoplasm to periplasm) | O16 antigen undecaprenyl diphosphate [cytosol] → O16 antigen undecaprenyl diphosphate [periplasm] | several | - | rfbX [b2037] | -
O16 antigen polymerase (periplasm) | 2 O16 antigen undecaprenyl diphosphate → H+ + (O16 antigen)x2 undecaprenyl diphosphate + Undecaprenyl diphosphate | periplasm | - | wbbH [b2035] and wzzB [b2027] | -
O16 antigen polymerase (periplasm) | (O16 antigen)x2 undecaprenyl diphosphate + O16 antigen undecaprenyl diphosphate → H+ + (O16 antigen)x3 undecaprenyl diphosphate + Undecaprenyl diphosphate | periplasm | - | wbbH [b2035] and wzzB [b2027] | -
O16 antigen polymerase (periplasm) | (O16 antigen)x3 undecaprenyl diphosphate + O16 antigen undecaprenyl diphosphate → H+ + (O16 antigen)x4 undecaprenyl diphosphate + Undecaprenyl diphosphate | periplasm | - | wbbH [b2035] and wzzB [b2027] | -
Sedoheptulose 7-phosphate isomerase | Sedoheptulose 7-phosphate → D-Glycero-D-manno-heptose 7-phosphate | cytosol | 5.3.1.28 | gmhA [b0222] | -
D-glycero-D-manno-heptose 7-phosphate kinase | ATP + D-Glycero-D-manno-heptose 7-phosphate → ADP + D-Glycero-D-manno-heptose 1,7-bisphosphate + H+ | cytosol | - | hldE [b3052] | -
D-glycero-D-manno-heptose 1,7-bisphosphate phosphatase | D-Glycero-D-manno-heptose 1,7-bisphosphate + H2O → D-Glycero-D-manno-heptose 1-phosphate + Phosphate | cytosol | - | gmhB [b0200] | -
D-glycero-D-manno-hepose 1-phosphate adenyltransferase | ATP + D-Glycero-D-manno-heptose 1-phosphate + H+ → ADP-D-glycero-D-manno-heptose + Diphosphate | cytosol | 2.7.7.70 | hldE [b3052] | -
ADP-D-glycero-D-manno-heptose epimerase | ADP-D-glycero-D-manno-heptose → ADP-L-glycero-D-manno-heptose | cytosol | 5.1.3.20 | rfaD [b3619] | -
UDP-glucuronate C-4'' decarboxylase | NAD+ + UDP-D-glucuronate → CO2 + NADH + UDP-4-keto-pyranose | cytosol | 1.1.1.305 | arnA [b2255] | -
UDP-4''-ketopentose:UDP-4-amino-4-deoxy-L-arabinose aminotransferase | L-Glutamate + UDP-4-keto-pyranose ⇌ 2-Oxoglutarate + Uridine 5''-diphospho-{beta}-4-deoxy-4-amino-L-arabinose | cytosol | 2.6.1.87 | arnB [b2253] | -
UDP-L-Ara4N formyltransferase | 10-Formyltetrahydrofolate + Uridine 5''-diphospho-{beta}-4-deoxy-4-amino-L-arabinose → H+ + 5,6,7,8-Tetrahydrofolate + Uridine 5''-diphospho-{beta}-4-deoxy-4-formamido-L-arabinose | cytosol | 2.1.2.13 | arnA [b2255] | -

Genes: lptA, lptB, lptC, lptF, lptG, rfaD, lpxT, msbA, waaL, wzyE, wzzE, wzxE, lpxL, lpxM, lpxP, waaB, waaG, waaO, waaJ, hldE, gmhB, waaP, waaY, waaC, waaF, waaQ, waaU, kdsB, kdsC, kdsA, arnT, pagP, lpxB, waaA, waaZ, wbbH, wzzB, wbbJ, rfbX, wbbI, wbbK, eptB, waaS, gmhA, lpxK, lpxD, acpP, lpxA, arnA, arnB, lpxC, arnE, arnF, arnD, arnC, lpxH

Subsystem: Lipopolysaccharide Biosynthesis / Recycling